Galactose Degradation/Leloir Pathway (SMP0430384)

Organism: Stenotrophomonas maltophilia D457
Category: Metabolite Pathway / Metabolic
Propagated by homology from SMP0000903

Description:
The degradation of galactose, also known as Leloir pathway, requires 3 main enzymes once Beta-D-galactose has been converted to galactose through an Aldose-1-epimerase. These are: galactokinase , galactose-1-phosphate uridylyltransferase and UDP-glucose 4-epimerase. Beta-D-galactose can be uptaken from the environment through a galactose proton symporter. It can also be produced by lactose degradation involving a lactose permease to uptake lactose from the environment and a beta-galactosidase to turn lactose into Beta-D-galactose. Galactose is degraded through the following process: Beta-D-galactose is introduced into the cytoplasm through a galactose proton symporter, or it can be synthesized from an alpha lactose that is introduced into the cytoplasm through a lactose permease. Alpha lactose interacts with water through a beta-galactosidase resulting in a beta-D-glucose and beta-D-galactose. Beta-D-galactose is isomerized into D-galactose. D-Galactose undergoes phosphorylation through a galactokinase, hence producing galactose 1 phosphate. On the other side of the pathway, a gluose-1-phosphate (product of the interaction of alpha-D-glucose 6-phosphate with a phosphoglucomutase resulting in a alpha-D-glucose-1-phosphate, an isomer of Glucose 1-phosphate, or an isomer of Beta-D-glucose 1-phosphate) interacts with UTP and a hydrogen ion in order to produce a uridine diphosphate glucose. This is followed by the interaction of galactose-1-phosphate with an established amount of uridine diphosphate glucose through a galactose-1-phosphate uridylyltransferase, which in turn output a glucose-1-phosphate and a uridine diphosphate galactose. The glucose -1-phosphate is transformed into a uridine diphosphate glucose through UTP--glucose-1-phosphate uridylyltransferase. The product, uridine diphosphate glucose, can undergo a reversible reaction in which it can be turned into uridine diphosphategalactose through an UDP-glucose 4-epimerase, and so the cycle can keep going as long as more lactose or galactose is imported into the cell.